Exchange and demand reactions in Lactiplantibacillus plantarum
Subsystem of Lactobacillus plantarum strain RI-123 (Tjmoutinho/Lactobacillus), a genome-scale metabolic model of Lactiplantibacillus plantarum. It holds 102 reactions.

Boundary reactions, extracellular, both ways: H+; L-methionine R-oxide; Pb; Glycine; L-alanylglycine; ala-L-Thr-L; ala-L-glu-L; Salicin; Cd2+; GLUM; D-Fructose; Glycerol-3-phosphate; H2O; L-Glutamate; Na+; Cu2+; L-Arabinose; D-Mannitol; Cys-Gly; GLCN; NH3; Ni2+; Fe2+; Maltose; Glycerol; Gly-Met; Phosphate; L-Methionine; Choline sulfate; Zn2+; Choline; ala-L-asp-L; Sucrose; Dulcose; Gly-Phe; D-Serine; L-Serine; Xylose; Ferrichrome; D-Methionine; N-Acetyl-D-glucosamine; Butyro-betaine; Gly-Cys; Ursin; XAN; Gly-Gln; Allantoin; Riboflavin; Sorbitol; D-Alanine; Galactose; L-Malate; 2-Oxoglutarate; Cytosine; Mg; D-Mannose; Thiamin; L-Lactate; L-Lysine; BET; Gly-Tyr; fe3; Mn2+; Co2+; ARSENOBETAINE; L-Methionine S-oxide; Hg2+; Ala-Leu; gly-asp-L; D-Glucose; TRHL; D-Ribose; HYXN; crotonobetaine; gly-pro-L; Gly-Leu; BIOT; O2; gly-glu-L; Ala-Gln; Uracil; L-Glutamine; met-L-ala-L; gly-asn-L; K+; Ala-His; CELB; CO2; L-Isoleucine; Sulfate; Cl-; ocdca; Nicotinamide ribonucleotide; L-Valine; Menaquinone 7; Ca2+; Heme; PAN; Lanosterol; Spermidine; Folate.

Boundary reactions, cytosol, both ways: Biomass.